De Novo Triacylglycerol Biosynthesis TG(14:1(9Z)/16:0/20:4(8Z,11Z,14Z,17Z)) (SMP0064407, PW065417)

Organism: Mus musculus
Category: Metabolic

Summary:
A triglyceride (TG, triacylglycerol, TAG, or triacylglyceride) is an ester derived from glycerol and three fatty acids. Triglycerides are the main constituents of body fat in humans and other animals, as well as vegetable fat. They are also present in the blood to enable the bidirectional transference of adipose fat and blood glucose from the liver, and are a major component of human skin oils (Wikipedia). De novo biosynthesis of triglycerides is also known as the phosphatidic acid pathway, and it is mainly associated with the liver and adipose tissue. All membrane-localized enzymes are coloured dark green in the image. First, dihydroxyacetone phosphate (or glycerone phosphate) from glycolysis is used by the cytosolic enzyme glycerol-3-phosphate dehydrogenase [NAD(+)] to synthesize sn-glycerol 3-phosphate. Second, the mitochondrial outer membrane enzyme glycerol-3-phosphate acyltransferase esterifies an acyl-group to the sn-1 position of sn-glycerol 3-phosphate to form 1-acyl-sn-glycerol 3-phosphate (lysophosphatidic acid or LPA). The next three steps are localized to the endoplasmic reticulum membrane. The enzyme 1-acyl-sn-glycerol-3-phosphate acyltransferase converts LPA into phosphatidic acid (1,2-diacyl-sn-glycerol 3-phosphate) by esterifying an acyl-group to the sn-2 position of the glycerol backbone. Next, magnesium-dependent phosphatidate phosphatase catalyzes the conversion of phosphatidic acid into diacylglycerol. Last, the enzyme diacylglycerol O-acyltransferase synthesizes triacylglycerol from diacylglycerol and a fatty acyl-CoA.

Proteins:
Diacylglycerol O-acyltransferase 1 (Dgat1, Q9Z2A7); Glycerol-3-phosphate acyltransferase 1, mitochondrial (Gpam, Q61586); Phosphatidate phosphatase LPIN1 (Lpin1, Q91ZP3); 1-acyl-sn-glycerol-3-phosphate acyltransferase beta (Agpat2, Q8K3K7); Glycerol-3-phosphate dehydrogenase [NAD(+)], cytoplasmic (Gpd1, P13707)

Metabolites:
Coenzyme A; DG(14:1(9Z)/16:0/0:0); Dihydroxyacetone phosphate; Eicosatetraenoyl-CoA; Glycerol 3-phosphate; Hydrogen Ion; LPA(14:1(9Z)/0:0); Myristoleoyl-CoA; NAD; NADH; PA(14:1(9Z)/16:0); Palmityl-CoA; Phosphate; TG(14:1(9Z)/16:0/20:4(8Z,11Z,14Z,17Z)); Water

Reactions and transport:
1. NADH + Dihydroxyacetone phosphate + Hydrogen Ion => NAD + Glycerol 3-phosphate; enzyme: Glycerol-3-phosphate dehydrogenase [NAD(+)], cytoplasmic (Gpd1)
2. Myristoleoyl-CoA + Glycerol 3-phosphate => Coenzyme A + LPA(14:1(9Z)/0:0); enzyme: Glycerol-3-phosphate acyltransferase 1, mitochondrial (Gpam)
3. Transport: LPA(14:1(9Z)/0:0) [Mitochondrial Outer Membrane] => LPA(14:1(9Z)/0:0) [Endoplasmic Reticulum Membrane]
4. Palmityl-CoA + LPA(14:1(9Z)/0:0) => Coenzyme A + PA(14:1(9Z)/16:0); enzyme: 1-acyl-sn-glycerol-3-phosphate acyltransferase beta (Agpat2)
5. Water + PA(14:1(9Z)/16:0) => Phosphate + DG(14:1(9Z)/16:0/0:0); enzyme: Phosphatidate phosphatase LPIN1 (Lpin1)
6. Eicosatetraenoyl-CoA + DG(14:1(9Z)/16:0/0:0) => Coenzyme A + TG(14:1(9Z)/16:0/20:4(8Z,11Z,14Z,17Z)); enzyme: Diacylglycerol O-acyltransferase 1 (Dgat1)

Linked pathways:
Glycolysis via Dihydroxyacetone phosphate